Pyruvate metabolism in uncultured Ruminococcus sp.
Subsystem of 165186.0 (lanl/friendlyNets), a genome-scale metabolic model of uncultured Ruminococcus sp.. It holds 9 reactions and 17 genes.
The model file names no subsystems; reactions are grouped by the subsystem or pathway that their identifiers have in BiGG, VMH, KEGG or MetaCyc, so a group may be only a fragment of its pathway.

1. oxaloacetate carboxy-lyase (pyruvate-forming), EC 1.1.1.38, 1.1.1.40, 4.1.1.112
   Oxaloacetate + H+ -> CO2 + Pyruvate  (cytosol)
   Genes: SCI85451.1 or SCI13407.1 or SCI85445.1

2. ATP:pyruvate,water phosphotransferase, EC 2.7.9.2
   H2O + ATP + Pyruvate -> Phosphate + AMP + Phosphoenolpyruvate + 3 H+  (cytosol)
   Genes: SCI64658.1

3. (R)-Lactate:NAD+ oxidoreductase, EC 1.1.1.28
   NAD + D-Lactate <-> NADH + Pyruvate + H+  (cytosol)
   Genes: SCI66892.1 or SCI90237.1

4. (S)-Lactate:ferricytochrome-c 2-oxidoreductase, EC 1.1.2.3
   2 Cytochrome c3+ + L-Lactate <-> 2 Cytochrome c2+ + Pyruvate + 2 H+  (cytosol)
   Genes: SCI81696.1 or SCI11394.1

5. ATP:pyruvate,phosphate phosphotransferase, EC 2.7.9.1
   ATP + Phosphate + Pyruvate -> PPi + AMP + Phosphoenolpyruvate + 2 H+  (cytosol)
   Genes: SCI44348.1

6. Acetyl phosphate phosphohydrolase, EC 3.6.1.7
   H2O + Acetylphosphate -> Phosphate + Acetate + H+  (cytosol)
   Genes: SCJ36552.1

7. (S)-Malate:NADP+ oxidoreductase(oxaloacetate-decarboxylating), EC 1.1.1.40
   NADP + L-Malate -> NADPH + CO2 + Pyruvate  (cytosol)
   Genes: SCJ51247.1 or SCI51474.1

8. Acetyl-CoA:formate C-acetyltransferase, EC 2.3.1.54
   Acetyl-CoA + Formate -> CoA + Pyruvate  (cytosol)
   Genes: SCJ06043.1 or SCI97069.1 or SCJ49001.1

9. (R)-S-Lactoylglutathione methylglyoxal-lyase (isomerizing), EC 4.4.1.5
   (R)-S-Lactoylglutathione <-> GSH + 2-Oxopropanal  (cytosol)
   Genes: SCI95840.1 or SCI09457.1

Genes: SCI64658.1, SCI85451.1, SCI13407.1, SCI85445.1, SCI66892.1, SCI90237.1, SCI81696.1, SCI11394.1, SCI44348.1, SCJ36552.1, SCJ51247.1, SCI51474.1, SCJ06043.1, SCI97069.1, SCJ49001.1, SCI95840.1, SCI09457.1